Cholesterol biosynthesis 1 (Bloch pathway) in Homo sapiens
Subsystem of blankName (kaist-sbml/BtaSBML2964), a genome-scale metabolic model of Homo sapiens. It holds 27 reactions and 19 genes.

1. (R)-Mevalonate:NADP+ oxidoreductase (CoA acylating), EC 1.1.1.34
   2 H+ + HMG-CoA + 2 NADPH => (R)-mevalonate + CoA + 2 NADP+  (cytosol)
   Genes: HMGCR
   Evidence: PMID 10698924, 11108725, 12454262, 3745272, 3883347

2. ATP:(R)-mevalonate 5-phosphotransferase, EC 2.7.1.36
   (R)-mevalonate + ATP => (R)-5-phosphomevalonate + ADP + H+  (cytosol)
   Genes: MVK
   Evidence: PMID 1377680, 14730012, 11108725, 11111075, 12121718, 14730012, 17180682, 7904598

3. ATP:(R)-5-phosphomevalonate phosphotransferase, EC 2.7.4.2
   (R)-5-diphosphomevalonate + ADP <=> (R)-5-phosphomevalonate + ATP  (cytosol)
   Genes: PMVK
   Evidence: PMID 16519518, 14729858, 10191291, 11108725, 12121718, 14729858, 17180682, 8663599

4. isopentenyl-diphosphate Delta3-Delta2-isomerase, EC 5.3.3.2
   isopentenyl-pPP => dimethylallyl-PP  (cytosol)
   Genes: IDI1
   Evidence: PMID 8806705, 11108725, 12121718, 17180682, 8806705

5. farnesyl-diphosphate:farnesyl-diphosphate farnesyltransferase, EC 2.5.1.21
   PPi + presqualene-PP <=> 2 farnesyl-PP  (cytosol)
   Genes: FDFT1
   Evidence: PMID 10896663, 11108725, 1527001, 17180682, 7864626, 8509416

6. presqualene-diphosphate diphosphate-lyase (reducing, squalene-forming), EC 2.5.1.21
   H+ + NADPH + presqualene-PP => NADP+ + PPi + squalene  (cytosol)
   Genes: FDFT1
   Evidence: PMID 10896663, 10449533, 1527001, 7864626, 8509416

7. squalene,NADPH-hemoprotein:oxygen oxidoreductase (2,3-epoxidizing), EC 1.14.13.132
   H+ + NADPH + O2 + squalene => H2O + NADP+ + squalene 2,3-oxide  (cytosol)
   Genes: SQLE
   Evidence: PMID 10666321, 10484604, 10666321, 11108725, 7946524, 8993542

8. (S)-2,3-Epoxysqualene mutase (cyclizing, lanosterol-forming), EC 5.4.99.7
   squalene 2,3-oxide => lanosterol  (cytosol)
   Genes: LSS
   Evidence: PMID 8593458, 5918048, 10484604, 11108725, 7639730, 7946524, 8993542

9. MAR01477, EC 1.14.13.70
   H+ + lanosterol + NADPH + O2 => 4,4-dimethyl-14alpha-hydroxymethyl-5alpha-cholesta-8,24-dien-3beta-ol + H2O + NADP+  (cytosol)
   Genes: CYP51A1

10. MAR01478, EC 1.14.13.70
   4,4-dimethyl-14alpha-hydroxymethyl-5alpha-cholesta-8,24-dien-3beta-ol + H+ + NADPH + O2 => 4,4-dimethyl-14alpha-formyl-5alpha-cholesta-8,24-dien-3beta-ol + 2 H2O + NADP+  (cytosol)
   Genes: CYP51A1

11. lanosterol,[reduced NADPH---hemoprotein reductase]:oxygen oxidoreductase (14-methyl cleaving), EC 1.14.13.70
   4,4-dimethyl-14alpha-formyl-5alpha-cholesta-8,24-dien-3beta-ol + NADPH + O2 => 4,4-dimethyl-5alpha-cholesta-8,14,24-trien-3beta-ol + formate + H2O + NADP+  (cytosol)
   Genes: CYP51A1
   Evidence: PMID 11111101

12. 4,4-dimethyl-5a-cholesta-8,24-dien-3b-ol:NADP+ D14-oxidoreductase, EC 1.3.1.70
   4,4-dimethyl-5alpha-cholesta-8,14,24-trien-3beta-ol + H+ + NADPH => 14-demethyllanosterol + NADP+  (cytosol)
   Genes: LBR or TM7SF2
   Evidence: PMID 16784888, 11969204, 7946524

13. 14-demethyllanosterol,ferrocytochrome-b5:oxygen oxidoreductase (hydroxylating), EC 1.14.13.72
   14-demethyllanosterol + H+ + NADPH + O2 => 4alpha-hydroxymethyl-4beta-methyl-5alpha-cholesta-8,24-dien-3beta-ol + H2O + NADP+  (cytosol)
   Genes: MSMO1 or FAXDC2

14. MAR01493, EC 1.14.13.72
   4alpha-hydroxymethyl-4beta-methyl-5alpha-cholesta-8,24-dien-3beta-ol + H+ + NADPH + O2 => 4alpha-formyl-4beta-methyl-5alpha-cholesta-8,24-dien-3beta-ol + 2 H2O + NADP+  (cytosol)
   Genes: MSMO1 or FAXDC2

15. MAR01494, EC 1.14.13.72
   4alpha-formyl-4beta-methyl-5alpha-cholesta-8,24-dien-3beta-ol + H+ + NADPH + O2 => 4alpha-carboxy-4beta-methyl-5alpha-cholesta-8,24-dien-3beta-ol + H2O + NADP+  (cytosol)
   Genes: MSMO1 or FAXDC2

16. MAR01495, EC 1.1.1.170
   4alpha-carboxy-4beta-methyl-5alpha-cholesta-8,24-dien-3beta-ol + NADP+ => 3-keto-4-methylzymosterol + CO2 + H+ + NADPH  (cytosol)
   Genes: NSDHL or MAGEA11
   Evidence: PMID 10369263, 11969204, 12837764, 14506130, 7946524

17. 4alpha-methylzymosterol:NADP+ 3-oxidoreductase, EC 1.1.1.270
   3-keto-4-methylzymosterol + 3 H+ + NADP+ <=> 4alpha-methylzymosterol + NADPH  (cytosol)
   Genes: HSD17B7
   Evidence: PMID 11969204, 10544267, 12732193, 12829805

18. MAR01502, EC 1.14.13.72
   4alpha-methylzymosterol + H+ + NADPH + O2 => 4alpha-hydroxymethyl-5alpha-cholesta-8,24-dien-3beta-ol + H2O + NADP+  (cytosol)
   Genes: MSMO1 or FAXDC2

19. MAR01503, EC 1.14.13.72
   4alpha-hydroxymethyl-5alpha-cholesta-8,24-dien-3beta-ol + H+ + NADPH + O2 => 4alpha-formyl-5alpha-cholesta-8,24-dien-3beta-ol + 2 H2O + NADP+  (cytosol)
   Genes: MSMO1 or FAXDC2

20. MAR01504, EC 1.14.13.72
   4alpha-formyl-5alpha-cholesta-8,24-dien-3beta-ol + H+ + NADPH + O2 => 4alpha-carboxy-5alpha-cholesta-8,24-dien-3beta-ol + H2O + NADP+  (cytosol)
   Genes: MSMO1 or FAXDC2

21. MAR01505, EC 1.1.1.170
   4alpha-carboxy-5alpha-cholesta-8,24-dien-3beta-ol + NADP+ => 5alpha-cholesta-8,24-dien-3-one + CO2 + H+ + NADPH  (cytosol)
   Genes: NSDHL
   Evidence: PMID 14506130

22. MAR01509, EC 1.1.1.270
   5alpha-cholesta-8,24-dien-3-one + H+ + NADPH => NADP+ + zymosterol  (cytosol)
   Genes: HSD17B7
   Evidence: PMID 11969204

23. delta8,24-Cholestadien-3beta-ol delta7-delta8-isomerase, EC 5.3.3.5
   zymosterol => 5alpha-cholesta-7,24-dien-3beta-ol  (cytosol)
   Genes: EBP
   Evidence: PMID 10391218, 10391219, 12133002, 2422166, 7946524

24. MAR01516, EC 1.14.21.6
   5alpha-cholesta-7,24-dien-3beta-ol + H+ + NADPH + O2 => 7-dehydrodesmosterol + 2 H2O + NADP+  (cytosol)
   Genes: SC5D
   Evidence: PMID 12189593, 12812989, 11969204

25. MAR01519, EC 1.3.1.21
   7-dehydrodesmosterol + H+ + NADPH => desmosterol + NADP+  (cytosol)
   Genes: DHCR7
   Evidence: PMID 9465114, 15670717, 9465114, 11111101

26. cholesterol:NADP+ Delta24-oxidoreductase, EC 1.3.1.72
   desmosterol + H+ + NADPH => cholesterol + NADP+  (cytosol)
   Genes: DHCR24
   Evidence: PMID 11519011, 15670717, 7946524, 9465114

27. MAR01496, EC 1.1.1.170
   4alpha-carboxy-4beta-methyl-5alpha-cholesta-8,24-dien-3beta-ol + NAD+ => 3-keto-4-methylzymosterol + CO2 + H+ + NADH  (cytosol)
   Genes: NSDHL
   Evidence: PMID 14506130, 10369263, 11969204, 12837764, 14506130, 7946524

Genes: HMGCR, MVK, PMVK, IDI1, FDFT1, SQLE, LSS, CYP51A1, LBR, TM7SF2, MSMO1, FAXDC2, NSDHL, MAGEA11, HSD17B7, EBP, SC5D, DHCR7, DHCR24